Biosynthesis of cofactors - Phytobacter diazotrophicus (part 1 of 2)
KEGG pathway pdz01240
Organism: Phytobacter diazotrophicus (Prokaryotes > Bacteria > Enterobacteria > Phytobacter)
Genes are placed on KEGG's reference pathway by orthology. The organism may not use every step.
Class: Pathway map

Heme biosynthesis, plants and bacteria, glutamate => heme (module M00121, complete in this genome)
1. L-Glutamate => L-Glutamyl-tRNA(Glu). tRNA(Glu) + L-Glutamate + ATP <=> L-Glutamyl-tRNA(Glu) + Diphosphate + AMP (R05578, EC 6.1.1.17). Catalysed by glutamyl-tRNA synthetase: gltX (HHA33_09360).
2. L-Glutamyl-tRNA(Glu) => (S)-4-Amino-5-oxopentanoate. L-Glutamyl-tRNA(Glu) + NADPH + H+ <=> (S)-4-Amino-5-oxopentanoate + tRNA(Glu) + NADP+ (R04109, EC 1.2.1.70). Catalysed by glutamyl-tRNA reductase: hemA (HHA33_16445).
3. (S)-4-Amino-5-oxopentanoate => 5-Aminolevulinate. 5-Aminolevulinate <=> (S)-4-Amino-5-oxopentanoate (R02272, EC 5.4.3.8). Catalysed by glutamate-1-semialdehyde 2,1-aminomutase: hemL (HHA33_23530).
4. 5-Aminolevulinate => Porphobilinogen. 2 5-Aminolevulinate <=> Porphobilinogen + 2 H2O (R00036, EC 4.2.1.24). Catalysed by porphobilinogen synthase: hemB (HHA33_22525).
5. Porphobilinogen => Hydroxymethylbilane. 4 Porphobilinogen + H2O <=> Hydroxymethylbilane + 4 Ammonia (R00084, EC 2.5.1.61). Catalysed by hydroxymethylbilane synthase: hemC (HHA33_01165).
6. Hydroxymethylbilane => Uroporphyrinogen III. Hydroxymethylbilane <=> Uroporphyrinogen III + H2O (R03165, EC 4.2.1.75). Catalysed by uroporphyrinogen-III synthase: hemD (HHA33_01170).
7. Uroporphyrinogen III => Coproporphyrinogen III. Uroporphyrinogen III <=> Coproporphyrinogen III + 4 CO2 (R03197, EC 4.1.1.37). Catalysed by uroporphyrinogen decarboxylase: hemE (HHA33_00755).
8. Coproporphyrinogen III => Protoporphyrinogen IX. Coproporphyrinogen III + Oxygen <=> Protoporphyrinogen IX + 2 CO2 + 2 H2O (R03220, EC 1.3.3.3). Catalysed by coproporphyrinogen III oxidase: hemF (HHA33_09215). Alternatively: Coproporphyrinogen III + 2 S-Adenosyl-L-methionine <=> Protoporphyrinogen IX + 2 CO2 + 2 L-Methionine + 2 5'-Deoxyadenosine (R06895, EC 1.3.98.3). Catalysed by oxygen-independent coproporphyrinogen III oxidase: hemN (HHA33_01965).
9. Protoporphyrinogen IX => Protoporphyrin. Protoporphyrinogen IX + 3 Quinone <=> Protoporphyrin + 3 Hydroquinone (R09489, EC 1.3.5.3). Catalysed by menaquinone-dependent protoporphyrinogen oxidase: hemG (HHA33_00935). Alternatively: Protoporphyrinogen IX + 3 Acceptor <=> Protoporphyrin + 3 Reduced acceptor (R12605, EC 1.3.99.-). Catalysed by protoporphyrinogen IX oxidase: HHA33_13245.
10. Protoporphyrin => Heme. Protoporphyrin + Fe2+ <=> Heme + 2 H+ (R00310, EC 4.98.1.1). Catalysed by protoporphyrin/coproporphyrin ferrochelatase: hemH (HHA33_21825).

Cobalamin biosynthesis, cobyrinate a,c-diamide => cobalamin (module M00122, complete in this genome)
1. Cob(II)yrinate a,c diamide => Adenosyl cobyrinate a,c diamide. 2 ATP + 2 Cob(II)yrinate a,c diamide + [Reduced NADPH---hemoprotein reductase] <=> 2 Triphosphate + 2 Adenosyl cobyrinate a,c diamide + [Oxidized NADPH---hemoprotein reductase] (R12184, EC 2.5.1.17). Catalysed by cob(I)alamin adenosyltransferase: cobO (HHA33_14325).
2. Adenosyl cobyrinate a,c diamide => Adenosyl cobyrinate hexaamide. Adenosyl cobyrinate a,c diamide + 4 L-Glutamine + 4 ATP + 4 H2O <=> Adenosyl cobyrinate hexaamide + 4 L-Glutamate + 4 Orthophosphate + 4 ADP (R05225, EC 6.3.5.10). Catalysed by adenosylcobyric acid synthase: HHA33_11370.
3. Adenosyl cobyrinate hexaamide => Adenosyl cobinamide. ATP + Adenosyl cobyrinate hexaamide + (R)-1-Aminopropan-2-ol <=> ADP + Orthophosphate + Adenosyl cobinamide (R07302, EC 6.3.1.10). Catalysed by adenosylcobinamide-phosphate synthase: HHA33_11295.
4. Adenosyl cobinamide => Adenosyl cobinamide phosphate. Adenosyl cobinamide + ATP <=> Adenosyl cobinamide phosphate + ADP (R05221, EC 2.7.1.156). Catalysed by adenosylcobinamide kinase / adenosylcobinamide-phosphate guanylyltransferase: cobU (HHA33_11375). Alternatively: Adenosyl cobinamide + GTP <=> Adenosyl cobinamide phosphate + GDP (R06558, EC 2.7.1.156). Catalysed by adenosylcobinamide kinase / adenosylcobinamide-phosphate guanylyltransferase: cobU.
* Alternative to steps 3-4: Adenosyl cobyrinate hexaamide => Adenosyl cobinamide phosphate. Adenosyl cobyrinate hexaamide + D-1-Aminopropan-2-ol O-phosphate + ATP <=> Adenosyl cobinamide phosphate + ADP + Orthophosphate (R06529, EC 6.3.1.10). Catalysed by adenosylcobinamide-phosphate synthase: HHA33_11295.
5. Adenosyl cobinamide phosphate => Adenosine-GDP-cobinamide. Adenosyl cobinamide phosphate + GTP <=> Adenosine-GDP-cobinamide + Diphosphate (R05222, EC 2.7.7.62). Catalysed by adenosylcobinamide kinase / adenosylcobinamide-phosphate guanylyltransferase: cobU.
6. New starting compound: Dimethylbenzimidazole => N1-(5-Phospho-alpha-D-ribosyl)-5,6-dimethylbenzimidazole. Nicotinate D-ribonucleotide + Dimethylbenzimidazole <=> Nicotinate + N1-(5-Phospho-alpha-D-ribosyl)-5,6-dimethylbenzimidazole + H+ (R04148, EC 2.4.2.21). Catalysed by nicotinate-nucleotide--dimethylbenzimidazole phosphoribosyltransferase: cobT (HHA33_11385).
7. N1-(5-Phospho-alpha-D-ribosyl)-5,6-dimethylbenzimidazole => alpha-Ribazole. N1-(5-Phospho-alpha-D-ribosyl)-5,6-dimethylbenzimidazole + H2O <=> alpha-Ribazole + Orthophosphate (R04594, EC 3.1.3.73). Catalysed by alpha-ribazole phosphatase: HHA33_20445.
8. Adenosine-GDP-cobinamide + alpha-Ribazole => Cobamide coenzyme. Cobamide coenzyme + GMP <=> Adenosine-GDP-cobinamide + alpha-Ribazole (R05223, EC 2.7.8.26). Catalysed by adenosylcobinamide-GDP ribazoletransferase: cobS (HHA33_11380).

Pimeloyl-ACP biosynthesis, BioC-BioH pathway, malonyl-ACP => pimeloyl-ACP (module M00572, complete in this genome)
1. Malonyl-[acyl-carrier protein] => Malonyl-[acp] methyl ester. S-Adenosyl-L-methionine + Malonyl-[acyl-carrier protein] <=> S-Adenosyl-L-homocysteine + Malonyl-[acp] methyl ester (R09543, EC 2.1.1.197). Catalysed by malonyl-CoA O-methyltransferase: bioC (HHA33_19905).
2. Malonyl-[acp] methyl ester => 3-Ketoglutaryl-[acp] methyl ester. Malonyl-[acp] methyl ester + Malonyl-[acyl-carrier protein] <=> 3-Ketoglutaryl-[acp] methyl ester + CO2 + Acyl-carrier protein (R10115, EC 2.3.1.179, 2.3.1.41). Catalysed by 3-oxoacyl-[acyl-carrier-protein] synthase I: HHA33_06850, fabB (HHA33_09800); 3-oxoacyl-[acyl-carrier-protein] synthase II: HHA33_06835, fabF (HHA33_12200), fabF (HHA33_23280).
3. 3-Ketoglutaryl-[acp] methyl ester => 3-Hydroxyglutaryl-[acp] methyl ester. 3-Ketoglutaryl-[acp] methyl ester + NADPH + H+ <=> 3-Hydroxyglutaryl-[acp] methyl ester + NADP+ (R10116, EC 1.1.1.100). Catalysed by 3-oxoacyl-[acyl-carrier protein] reductase: HHA33_04990, fabG (HHA33_06840), fabG (HHA33_12190), HHA33_16910, HHA33_20700.
4. 3-Hydroxyglutaryl-[acp] methyl ester => Enoylglutaryl-[acp] methyl ester. 3-Hydroxyglutaryl-[acp] methyl ester <=> Enoylglutaryl-[acp] methyl ester + H2O (R10117, EC 4.2.1.59). Catalysed by 3-hydroxyacyl-[acyl-carrier-protein] dehydratase: fabZ (HHA33_23415).
5. Enoylglutaryl-[acp] methyl ester => Glutaryl-[acp] methyl ester. Enoylglutaryl-[acp] methyl ester + NADPH + H+ <=> Glutaryl-[acp] methyl ester + NADP+ (R10118, EC 1.3.1.10). Catalysed by enoyl-[acyl-carrier protein] reductase I: fabI (HHA33_14435).
6. Glutaryl-[acp] methyl ester => 3-Ketopimeloyl-[acp] methyl ester. Glutaryl-[acp] methyl ester + Malonyl-[acyl-carrier protein] <=> 3-Ketopimeloyl-[acp] methyl ester + CO2 + Acyl-carrier protein (R10119, EC 2.3.1.179, 2.3.1.41). Catalysed by 3-oxoacyl-[acyl-carrier-protein] synthase I: HHA33_06850, fabB; 3-oxoacyl-[acyl-carrier-protein] synthase II: HHA33_06835, fabF.
7. 3-Ketopimeloyl-[acp] methyl ester => 3-Hydroxypimeloyl-[acp] methyl ester. 3-Ketopimeloyl-[acp] methyl ester + NADPH + H+ <=> 3-Hydroxypimeloyl-[acp] methyl ester + NADP+ (R10120, EC 1.1.1.100). Catalysed by 3-oxoacyl-[acyl-carrier protein] reductase: HHA33_04990, fabG, HHA33_16910, HHA33_20700.
8. 3-Hydroxypimeloyl-[acp] methyl ester => Enoylpimeloyl-[acp] methyl ester. 3-Hydroxypimeloyl-[acp] methyl ester <=> Enoylpimeloyl-[acp] methyl ester + H2O (R10121, EC 4.2.1.59). Catalysed by 3-hydroxyacyl-[acyl-carrier-protein] dehydratase: fabZ.
9. Enoylpimeloyl-[acp] methyl ester => Pimeloyl-[acyl-carrier protein] methyl ester. Enoylpimeloyl-[acp] methyl ester + NADPH + H+ <=> Pimeloyl-[acyl-carrier protein] methyl ester + NADP+ (R10122, EC 1.3.1.10). Catalysed by enoyl-[acyl-carrier protein] reductase I: fabI.
10. Pimeloyl-[acyl-carrier protein] methyl ester => Pimeloyl-[acyl-carrier protein]. Pimeloyl-[acyl-carrier protein] methyl ester + H2O <=> Pimeloyl-[acyl-carrier protein] + Methanol (R09725, EC 3.1.1.85). Catalysed by pimeloyl-[acyl-carrier protein] methyl ester esterase: bioH (HHA33_04125).

Riboflavin biosynthesis, plants and bacteria, GTP => riboflavin/FMN/FAD (module M00125, complete in this genome)
1. GTP => 2,5-Diamino-6-(5-phospho-D-ribosylamino)pyrimidin-4(3H)-one. GTP + 4 H2O <=> Formate + 2,5-Diamino-6-(5-phospho-D-ribosylamino)pyrimidin-4(3H)-one + 2 Orthophosphate (R00425, EC 3.5.4.25). Catalysed by GTP cyclohydrolase II: ribA (HHA33_14370).
2. 2,5-Diamino-6-(5-phospho-D-ribosylamino)pyrimidin-4(3H)-one => 5-Amino-6-(5'-phosphoribosylamino)uracil. 2,5-Diamino-6-(5-phospho-D-ribosylamino)pyrimidin-4(3H)-one + H2O <=> 5-Amino-6-(5'-phosphoribosylamino)uracil + Ammonia (R03459, EC 3.5.4.26). Catalysed by diaminohydroxyphosphoribosylaminopyrimidine deaminase / 5-amino-6-(5-phosphoribosylamino)uracil reductase: ribD (HHA33_22290).
3. 5-Amino-6-(5'-phosphoribosylamino)uracil => 5-Amino-6-(5'-phospho-D-ribitylamino)uracil. 5-Amino-6-(5'-phospho-D-ribitylamino)uracil + NADP+ <=> 5-Amino-6-(5'-phosphoribosylamino)uracil + NADPH + H+ (R03458, EC 1.1.1.193). Catalysed by diaminohydroxyphosphoribosylaminopyrimidine deaminase / 5-amino-6-(5-phosphoribosylamino)uracil reductase: ribD.
4. 5-Amino-6-(5'-phospho-D-ribitylamino)uracil => 5-Amino-6-(1-D-ribitylamino)uracil. 5-Amino-6-(5'-phospho-D-ribitylamino)uracil + H2O <=> 5-Amino-6-(1-D-ribitylamino)uracil + Orthophosphate (R07280, EC 3.1.3.104). Catalysed by FMN hydrolase / 5-amino-6-(5-phospho-D-ribitylamino)uracil phosphatase: yigB (HHA33_01125).
5. New starting compound: D-Ribulose 5-phosphate => L-3,4-Dihydroxybutan-2-one 4-phosphate. D-Ribulose 5-phosphate <=> L-3,4-Dihydroxybutan-2-one 4-phosphate + Formate (R07281, EC 4.1.99.12). Catalysed by 3,4-dihydroxy 2-butanone 4-phosphate synthase: ribB (HHA33_05980).
6. 5-Amino-6-(1-D-ribitylamino)uracil + L-3,4-Dihydroxybutan-2-one 4-phosphate => 6,7-Dimethyl-8-(D-ribityl)lumazine. 5-Amino-6-(1-D-ribitylamino)uracil + L-3,4-Dihydroxybutan-2-one 4-phosphate <=> 6,7-Dimethyl-8-(D-ribityl)lumazine + 2 H2O + Orthophosphate (R04457, EC 2.5.1.78). Catalysed by 6,7-dimethyl-8-ribityllumazine synthase: ribE (HHA33_22285).
7. 6,7-Dimethyl-8-(D-ribityl)lumazine => Riboflavin. 2 6,7-Dimethyl-8-(D-ribityl)lumazine <=> Riboflavin + 5-Amino-6-(1-D-ribitylamino)uracil (R00066, EC 2.5.1.9). Catalysed by riboflavin synthase: HHA33_13105.
8. Riboflavin => FMN. ATP + Riboflavin <=> ADP + FMN (R00549, EC 2.7.1.26). Catalysed by riboflavin kinase / FMN adenylyltransferase: ribF (HHA33_24180).
9. FMN => FAD. ATP + FMN <=> Diphosphate + FAD (R00161, EC 2.7.7.2). Catalysed by riboflavin kinase / FMN adenylyltransferase: ribF.

Menaquinone biosynthesis, chorismate (+ polyprenyl-PP) => menaquinol (module M00116, complete in this genome)
1. Chorismate <=> Isochorismate (R01717, EC 5.4.4.2). Catalysed by menaquinone-specific isochorismate synthase: menF (HHA33_10095).
2. Isochorismate => 2-Succinyl-5-enolpyruvyl-6-hydroxy-3-cyclohexene-1-carboxylate. Isochorismate + 2-Oxoglutarate <=> 2-Succinyl-5-enolpyruvyl-6-hydroxy-3-cyclohexene-1-carboxylate + CO2 (R08165, EC 2.2.1.9). Catalysed by 2-succinyl-5-enolpyruvyl-6-hydroxy-3-cyclohexene-1-carboxylate synthase: menD (HHA33_10100).
3. 2-Succinyl-5-enolpyruvyl-6-hydroxy-3-cyclohexene-1-carboxylate => (1R,6R)-6-Hydroxy-2-succinylcyclohexa-2,4-diene-1-carboxylate. 2-Succinyl-5-enolpyruvyl-6-hydroxy-3-cyclohexene-1-carboxylate <=> (1R,6R)-6-Hydroxy-2-succinylcyclohexa-2,4-diene-1-carboxylate + Pyruvate (R08166, EC 4.2.99.20). Catalysed by 2-succinyl-6-hydroxy-2,4-cyclohexadiene-1-carboxylate synthase: menH (HHA33_10105).
4. (1R,6R)-6-Hydroxy-2-succinylcyclohexa-2,4-diene-1-carboxylate => 2-Succinylbenzoate. 2-Succinylbenzoate + H2O <=> (1R,6R)-6-Hydroxy-2-succinylcyclohexa-2,4-diene-1-carboxylate (R04031, EC 4.2.1.113). Catalysed by o-succinylbenzoate synthase: menC (HHA33_10115).
5. 2-Succinylbenzoate => 2-Succinylbenzoyl-CoA. ATP + 2-Succinylbenzoate + CoA <=> AMP + Diphosphate + 2-Succinylbenzoyl-CoA (R04030, EC 6.2.1.26). Catalysed by o-succinylbenzoate---CoA ligase: menE (HHA33_10120).
6. 2-Succinylbenzoyl-CoA => 1,4-Dihydroxy-2-naphthoyl-CoA. 2-Succinylbenzoyl-CoA <=> 1,4-Dihydroxy-2-naphthoyl-CoA + H2O (R07263, EC 4.1.3.36). Catalysed by naphthoate synthase: menB (HHA33_10110).
7. 1,4-Dihydroxy-2-naphthoyl-CoA => 1,4-Dihydroxy-2-naphthoate. 1,4-Dihydroxy-2-naphthoyl-CoA + H2O <=> 1,4-Dihydroxy-2-naphthoate + CoA (R07262, EC 3.1.2.28). Catalysed by 1,4-dihydroxy-2-naphthoyl-CoA hydrolase: menI (HHA33_12990).
8. 1,4-Dihydroxy-2-naphthoate + all-trans-Polyprenyl diphosphate => Demethylmenaquinol. all-trans-Polyprenyl diphosphate + 1,4-Dihydroxy-2-naphthoate <=> Demethylmenaquinol + Diphosphate + CO2 (R10757, EC 2.5.1.74). Catalysed by 1,4-dihydroxy-2-naphthoate polyprenyltransferase: menA (HHA33_01610).
9. Demethylmenaquinol => Menaquinol. Demethylmenaquinol + S-Adenosyl-L-methionine <=> Menaquinol + S-Adenosyl-L-homocysteine (R09736, EC 2.1.1.163). Catalysed by demethylmenaquinone methyltransferase / 2-methoxy-6-polyprenyl-1,4-benzoquinol methylase: ubiE (HHA33_01015).

Ubiquinone biosynthesis, prokaryotes, chorismate (+ polyprenyl-PP) => ubiquinol (module M00117, complete in this genome)
1. Chorismate <=> 4-Hydroxybenzoate. 4-Hydroxybenzoate + Pyruvate <=> Chorismate (R01302, EC 4.1.3.40). Catalysed by chorismate lyase: ubiC (HHA33_00480).
2. 4-Hydroxybenzoate + all-trans-Polyprenyl diphosphate => 4-Hydroxy-3-polyprenylbenzoate. all-trans-Polyprenyl diphosphate + 4-Hydroxybenzoate <=> 4-Hydroxy-3-polyprenylbenzoate + Diphosphate (R05000, EC 2.5.1.39). Catalysed by 4-hydroxybenzoate polyprenyltransferase: ubiA (HHA33_00475).
3. 4-Hydroxy-3-polyprenylbenzoate => 2-Polyprenylphenol. 2-Polyprenylphenol + CO2 <=> 4-Hydroxy-3-polyprenylbenzoate (R04985, EC 4.1.1.98). Catalysed by 4-hydroxy-3-polyprenylbenzoate decarboxylase: ubiD (HHA33_00975); flavin prenyltransferase: HHA33_06785, HHA33_07490, HHA33_09865.
4. 2-Polyprenylphenol => 2-Polyprenyl-6-hydroxyphenol. 2-Polyprenylphenol + NADPH + H+ + Oxygen <=> 2-Polyprenyl-6-hydroxyphenol + NADP+ + H2O (R08768, EC 1.14.13.240). Catalysed by 2-polyprenylphenol 6-hydroxylase: ubiI (HHA33_06685).
5. 2-Polyprenyl-6-hydroxyphenol => 2-Polyprenyl-6-methoxyphenol. 2-Polyprenyl-6-hydroxyphenol + S-Adenosyl-L-methionine <=> 2-Polyprenyl-6-methoxyphenol + S-Adenosyl-L-homocysteine (R08769, EC 2.1.1.222). Catalysed by 2-polyprenyl-6-hydroxyphenyl methylase / 3-demethylubiquinone-9 3-methyltransferase: ubiG (HHA33_10200).
6. 2-Polyprenyl-6-methoxyphenol => 2-Methoxy-6-all-trans-polyprenyl-1,4-benzoquinol. 2-Polyprenyl-6-methoxyphenol + Oxygen <=> 2-Methoxy-6-all-trans-polyprenyl-1,4-benzoquinol + H2O (R12658, EC 1.14.13.-). Catalysed by 2-octaprenyl-6-methoxyphenol hydroxylase: ubiH (HHA33_06680).
7. 2-Methoxy-6-all-trans-polyprenyl-1,4-benzoquinol => 5-Methoxy-2-methyl-3-(all-trans-polyprenyl)benzene-1,4-diol. S-Adenosyl-L-methionine + 2-Methoxy-6-all-trans-polyprenyl-1,4-benzoquinol <=> S-Adenosyl-L-homocysteine + 5-Methoxy-2-methyl-3-(all-trans-polyprenyl)benzene-1,4-diol (R09737, EC 2.1.1.201). Catalysed by demethylmenaquinone methyltransferase / 2-methoxy-6-polyprenyl-1,4-benzoquinol methylase: ubiE.
8. 5-Methoxy-2-methyl-3-(all-trans-polyprenyl)benzene-1,4-diol => 3-Demethylubiquinol. 5-Methoxy-2-methyl-3-(all-trans-polyprenyl)benzene-1,4-diol + Reduced acceptor + Oxygen <=> 3-Demethylubiquinol + Acceptor + H2O (R12067, EC 1.14.99.60). Catalysed by 3-demethoxyubiquinol 3-hydroxylase: ubiF (HHA33_20360).
9. 3-Demethylubiquinol => Ubiquinol. S-Adenosyl-L-methionine + 3-Demethylubiquinol <=> S-Adenosyl-L-homocysteine + Ubiquinol (R12657, EC 2.1.1.64). Catalysed by 2-polyprenyl-6-hydroxyphenyl methylase / 3-demethylubiquinone-9 3-methyltransferase: ubiG.

Tetrahydrofolate biosynthesis, GTP => THF (module M00126, complete in this genome)
1. GTP => Formamidopyrimidine nucleoside triphosphate. GTP + H2O <=> Formamidopyrimidine nucleoside triphosphate (R00428, EC 3.5.4.16). Catalysed by GTP cyclohydrolase IA: folE (HHA33_10495).
2. Formamidopyrimidine nucleoside triphosphate => 2,5-Diaminopyrimidine nucleoside triphosphate. Formamidopyrimidine nucleoside triphosphate + H2O <=> 2,5-Diaminopyrimidine nucleoside triphosphate + Formate (R05046, EC 3.5.4.16). Catalysed by GTP cyclohydrolase IA: folE.
3. 2,5-Diaminopyrimidine nucleoside triphosphate <=> 2,5-Diamino-6-(5'-triphosphoryl-3',4'-trihydroxy-2'-oxopentyl)-amino-4-oxopyrimidine (R05048, EC 3.5.4.16). Catalysed by GTP cyclohydrolase IA: folE.
4. 2,5-Diamino-6-(5'-triphosphoryl-3',4'-trihydroxy-2'-oxopentyl)-amino-4-oxopyrimidine => 7,8-Dihydroneopterin 3'-triphosphate. 7,8-Dihydroneopterin 3'-triphosphate + H2O <=> 2,5-Diamino-6-(5'-triphosphoryl-3',4'-trihydroxy-2'-oxopentyl)-amino-4-oxopyrimidine (R04639, EC 3.5.4.16). Catalysed by GTP cyclohydrolase IA: folE.
5. 7,8-Dihydroneopterin 3'-triphosphate => Dihydroneopterin phosphate. 7,8-Dihydroneopterin 3'-triphosphate + H2O <=> Dihydroneopterin phosphate + Diphosphate (R04638, EC 3.6.1.67). Catalysed by dihydroneopterin triphosphate diphosphatase: nudB (HHA33_18245).
6. Dihydroneopterin phosphate => 7,8-Dihydroneopterin. Reaction R04621. No gene is listed for this step.
* Alternative to steps 5-6: 7,8-Dihydroneopterin 3'-triphosphate => 7,8-Dihydroneopterin. 7,8-Dihydroneopterin 3'-triphosphate + 3 H2O <=> 7,8-Dihydroneopterin + 3 Orthophosphate (R04620, EC 3.1.3.1). Catalysed by alkaline phosphatase: phoA (HHA33_22460).
7. 7,8-Dihydroneopterin => 6-(Hydroxymethyl)-7,8-dihydropterin. 7,8-Dihydroneopterin <=> Glycolaldehyde + 6-(Hydroxymethyl)-7,8-dihydropterin (R03504, EC 4.1.2.25). Catalysed by 7,8-dihydroneopterin aldolase/epimerase/oxygenase: folB (HHA33_05925).
8. 6-(Hydroxymethyl)-7,8-dihydropterin => 6-Hydroxymethyl-7,8-dihydropterin diphosphate. ATP + 6-(Hydroxymethyl)-7,8-dihydropterin <=> AMP + 6-Hydroxymethyl-7,8-dihydropterin diphosphate (R03503, EC 2.7.6.3). Catalysed by 2-amino-4-hydroxy-6-hydroxymethyldihydropteridine diphosphokinase: folK (HHA33_23590).
9. From the product of step 7: 6-(Hydroxymethyl)-7,8-dihydropterin => Dihydropteroate. 6-(Hydroxymethyl)-7,8-dihydropterin + 4-Aminobenzoate <=> Dihydropteroate + H2O (R03066, EC 2.5.1.15). Catalysed by dihydropteroate synthase: folP (HHA33_05220).
10. From the product of step 8: 6-Hydroxymethyl-7,8-dihydropterin diphosphate => Dihydropteroate. 6-Hydroxymethyl-7,8-dihydropterin diphosphate + 4-Aminobenzoate <=> Diphosphate + Dihydropteroate (R03067, EC 2.5.1.15). Catalysed by dihydropteroate synthase: folP.
11. Dihydropteroate => Dihydrofolate. ATP + Dihydropteroate + L-Glutamate <=> ADP + Orthophosphate + Dihydrofolate (R02237, EC 6.3.2.12, 6.3.2.17). Catalysed by dihydrofolate synthase / folylpolyglutamate synthase: folC (HHA33_09845).
12. Dihydrofolate <=> Tetrahydrofolate. Tetrahydrofolate + NAD+ <=> Dihydrofolate + NADH + H+ (R00936, EC 1.5.1.3). Catalysed by dihydrofolate reductase: folA (HHA33_24050). Alternatively: Tetrahydrofolate + NADP+ <=> Dihydrofolate + NADPH + H+ (R00939, EC 1.5.1.3). Catalysed by dihydrofolate reductase: folA.

Thiamine biosynthesis, prokaryotes, AIR (+ DXP/tyrosine) => TMP/TPP (module M00127, complete in this genome)
1. Sulfur-carrier protein => Adenylyl-[sulfur-carrier protein]. Sulfur-carrier protein + ATP <=> Adenylyl-[sulfur-carrier protein] + Diphosphate (R07459, EC 2.7.7.73). Catalysed by sulfur carrier protein ThiS adenylyltransferase: HHA33_00780.
2. Adenylyl-[sulfur-carrier protein] => Thiocarboxy-[sulfur-carrier protein]. [Enzyme]-S-sulfanylcysteine + Adenylyl-[sulfur-carrier protein] + Reduced acceptor <=> AMP + Thiocarboxy-[sulfur-carrier protein] + [Enzyme]-cysteine + Acceptor (R07461, EC 2.8.1.4). Catalysed by tRNA uracil 4-sulfurtransferase: thiI (HHA33_22245).
3. New starting compound: L-Tyrosine => Iminoglycine. L-Tyrosine + S-Adenosyl-L-methionine + Reduced acceptor <=> Iminoglycine + 4-Cresol + 5'-Deoxyadenosine + L-Methionine + Acceptor (R10246, EC 4.1.99.19). Catalysed by 2-iminoacetate synthase: thiH (HHA33_00795).
4. 1-Deoxy-D-xylulose 5-phosphate + Iminoglycine + Thiocarboxy-[sulfur-carrier protein] => 2-[(2R,5Z)-2-Carboxy-4-methylthiazol-5(2H)-ylidene]ethyl phosphate. 1-Deoxy-D-xylulose 5-phosphate + Iminoglycine + Thiocarboxy-[sulfur-carrier protein] <=> 2-[(2R,5Z)-2-Carboxy-4-methylthiazol-5(2H)-ylidene]ethyl phosphate + Sulfur-carrier protein + 2 H2O (R10247, EC 2.8.1.10). Catalysed by thiazole synthase: thiG (HHA33_00790).
5. 2-[(2R,5Z)-2-Carboxy-4-methylthiazol-5(2H)-ylidene]ethyl phosphate => 2-(2-Carboxy-4-methylthiazol-5-yl)ethyl phosphate. Reaction R09977. No gene is listed for this step.
6. New starting compound: Aminoimidazole ribotide => 4-Amino-2-methyl-5-(phosphooxymethyl)pyrimidine. Aminoimidazole ribotide + S-Adenosyl-L-methionine <=> 4-Amino-2-methyl-5-(phosphooxymethyl)pyrimidine + 5'-Deoxyadenosine + L-Methionine + Formate + CO (R03472, EC 4.1.99.17). Catalysed by phosphomethylpyrimidine synthase: thiC (HHA33_00770).
7. 4-Amino-2-methyl-5-(phosphooxymethyl)pyrimidine => 4-Amino-5-hydroxymethyl-2-methylpyrimidine diphosphate. ATP + 4-Amino-2-methyl-5-(phosphooxymethyl)pyrimidine <=> ADP + 4-Amino-5-hydroxymethyl-2-methylpyrimidine diphosphate (R04509, EC 2.7.4.7). Catalysed by hydroxymethylpyrimidine/phosphomethylpyrimidine kinase: thiD (HHA33_10815).
8. 4-Amino-5-hydroxymethyl-2-methylpyrimidine diphosphate + 2-(2-Carboxy-4-methylthiazol-5-yl)ethyl phosphate => Thiamin monophosphate. 4-Amino-5-hydroxymethyl-2-methylpyrimidine diphosphate + 2-(2-Carboxy-4-methylthiazol-5-yl)ethyl phosphate <=> Thiamin monophosphate + Diphosphate + CO2 (R10712, EC 2.5.1.3). Catalysed by thiamine-phosphate pyrophosphorylase: thiE (HHA33_00775).
9. Thiamin monophosphate => Thiamin diphosphate. ATP + Thiamin monophosphate <=> ADP + Thiamin diphosphate (R00617, EC 2.7.4.16). Catalysed by thiamine-monophosphate kinase: thiL (HHA33_22275).

Siroheme biosynthesis, glutamyl-tRNA => siroheme (module M00846, complete in this genome)
1. L-Glutamyl-tRNA(Glu) => (S)-4-Amino-5-oxopentanoate. Reaction R04109 (hemA), as in step 2 of module M00121.
2. (S)-4-Amino-5-oxopentanoate => 5-Aminolevulinate. Reaction R02272 (hemL), as in step 3 of module M00121.
3. 5-Aminolevulinate => Porphobilinogen. Reaction R00036 (hemB), as in step 4 of module M00121.
4. Porphobilinogen => Hydroxymethylbilane. Reaction R00084 (hemC), as in step 5 of module M00121.
5. Hydroxymethylbilane => Uroporphyrinogen III. Reaction R03165 (hemD), as in step 6 of module M00121.
6. Uroporphyrinogen III => Precorrin 2. 2 S-Adenosyl-L-methionine + Uroporphyrinogen III <=> 2 S-Adenosyl-L-homocysteine + Precorrin 2 (R03194, EC 2.1.1.107). Catalysed by uroporphyrin-III C-methyltransferase / precorrin-2 dehydrogenase / sirohydrochlorin ferrochelatase: cobA (HHA33_04290), cobA (HHA33_07415); uroporphyrin-III C-methyltransferase: cobA (HHA33_11175); uroporphyrin-III C-methyltransferase: hemX (HHA33_01175).
7. Precorrin 2 => Sirohydrochlorin. Precorrin 2 + NAD+ <=> Sirohydrochlorin + NADH + H+ (R03947, EC 1.3.1.76). Catalysed by uroporphyrin-III C-methyltransferase / precorrin-2 dehydrogenase / sirohydrochlorin ferrochelatase: cobA.
8. Sirohydrochlorin => Siroheme. Siroheme + 2 H+ <=> Fe2+ + Sirohydrochlorin (R02864, EC 4.99.1.4). Catalysed by uroporphyrin-III C-methyltransferase / precorrin-2 dehydrogenase / sirohydrochlorin ferrochelatase: cobA.

Ubiquinone biosynthesis, O2-independent, prokaryotes, chorismate (+ polyprenyl-PP) => ubiquinol (module M00989, complete in this genome)
1. Chorismate <=> 4-Hydroxybenzoate. Reaction R01302 (ubiC), as in step 1 of module M00117.
2. 4-Hydroxybenzoate + all-trans-Polyprenyl diphosphate => 4-Hydroxy-3-polyprenylbenzoate. Reaction R05000 (ubiA), as in step 2 of module M00117.
3. 4-Hydroxy-3-polyprenylbenzoate => 2-Polyprenylphenol. Reaction R04985 (ubiD, HHA33_06785, HHA33_07490, HHA33_09865), as in step 3 of module M00117.
4. 2-Polyprenylphenol => 2-Polyprenyl-6-hydroxyphenol. 2-Polyprenylphenol + Prephenate + Acceptor <=> 2-Polyprenyl-6-hydroxyphenol + Phenylpyruvate + CO2 + Reduced acceptor (R13439, EC 1.97.1.15). Catalysed by 2-(all-trans-polyprenyl)phenol 6-hydroxylase (prephenate) UbiU: HHA33_05315; 2-(all-trans-polyprenyl)phenol 6-hydroxylase (prephenate) UbiV: HHA33_05310.
5. 2-Polyprenyl-6-hydroxyphenol => 2-Polyprenyl-6-methoxyphenol. Reaction R08769 (ubiG), as in step 5 of module M00117.
6. 2-Polyprenyl-6-methoxyphenol => 2-Methoxy-6-all-trans-polyprenyl-1,4-benzoquinol. 2-Polyprenyl-6-methoxyphenol + Prephenate + Acceptor <=> 2-Methoxy-6-all-trans-polyprenyl-1,4-benzoquinol + Phenylpyruvate + CO2 + Reduced acceptor (R13440, EC 1.97.1.15). Catalysed by 2-(all-trans-polyprenyl)phenol 6-hydroxylase (prephenate) UbiU: HHA33_05315; 2-(all-trans-polyprenyl)phenol 6-hydroxylase (prephenate) UbiV: HHA33_05310.
7. 2-Methoxy-6-all-trans-polyprenyl-1,4-benzoquinol => 5-Methoxy-2-methyl-3-(all-trans-polyprenyl)benzene-1,4-diol. Reaction R09737 (ubiE), as in step 7 of module M00117.
8. 5-Methoxy-2-methyl-3-(all-trans-polyprenyl)benzene-1,4-diol => 3-Demethylubiquinol. 5-Methoxy-2-methyl-3-(all-trans-polyprenyl)benzene-1,4-diol + Prephenate + Acceptor <=> 3-Demethylubiquinol + Phenylpyruvate + CO2 + Reduced acceptor (R13441, EC 1.97.1.15). Catalysed by 2-(all-trans-polyprenyl)phenol 6-hydroxylase (prephenate) UbiU: HHA33_05315; 2-(all-trans-polyprenyl)phenol 6-hydroxylase (prephenate) UbiV: HHA33_05310.
9. 3-Demethylubiquinol => Ubiquinol. Reaction R12657 (ubiG), as in step 9 of module M00117.

Pyridoxal phosphate biosynthesis, erythrose-4P => pyridoxal-P (module M00124, complete in this genome)
1. D-Erythrose 4-phosphate <=> 4-Phospho-D-erythronate. D-Erythrose 4-phosphate + NAD+ + H2O <=> 4-Phospho-D-erythronate + NADH + H+ (R01825, EC 1.2.1.72). Catalysed by D-erythrose 4-phosphate dehydrogenase: epd (HHA33_06610).
